908937.9 (emmamglass/PATHGENN): Sphingolipid metabolism
Organism: Prevotella dentalis DSM 3688
6 reactions and 29 genes.
The model file names no subsystems; reactions are grouped by the subsystem or pathway that their identifiers have in BiGG, VMH, KEGG or MetaCyc, so a group may be only a fragment of its pathway.
Identifiers like pdt:Prede_1042 are KEGG genes, often of other species, which seem to stand in for this genome's matching genes.

1. R06099, EC 3.2.1.23
   LacCer + H2O <=> alpha-D-Galactose + Glucocerebroside  (cytosol)
   Genes: pdt:Prede_1042 or pms:KNP414_06207 or aex:Astex_3400 or pbk:Back11_57910 or ttf:THTE_2820 or hyg:AUC43_09430 or fgg:FSB75_17425 or psn:Pedsa_3402 or pdt:Prede_1721 or pdt:Prede_1157 or pdt:Prede_0791 or lrs:PX52LOC_03356 or pru:PRU_0692 or alus:STSP2_02529 or paeh:H70357_13430

2. D-galactosyl-N-acylsphingosine galactohydrolase, EC 3.2.1.46
   Cerebroside + H2O <=> Ceramide + alpha-D-Galactose  (cytosol)
   Genes: wfu:AXE80_06115

3. D-Glucosyl-N-acylsphingosine glucohydrolase, EC 3.2.1.45
   H2O + Glucocerebroside <=> Ceramide + ALPHA-D-GLUCOSE  (cytosol)
   Genes: muh:HYN43_024240 or now:GBF35_12415

4. Digalactosylceramide galactohydrolase, EC 3.2.1.22
   Digalactosylceramide + H2O <=> beta D-Galactose + Cerebroside  (cytosol)
   Genes: bxy:BXY_26070 or gfl:GRFL_2271 or pdt:Prede_1308 or pdt:Prede_2024 or bvu:BVU_0746 or pdt:Prede_1618 or pdt:Prede_1617 or pdt:Prede_1307

5. Acylneuraminyl hydrolase, EC 3.2.1.18
   5-acetamido-3,5-dideoxy-D-glycero-beta-D-galacto-non-2-ulopyranosonate + Cerebroside <=> GM4 + H2O  (cytosol)
   Genes: pdt:Prede_1036 or scya:EJ357_01525

6. Sulfatide sulfohydrolase, EC 3.1.6.1, 3.1.6.8
   Sulfatide + H2O <=> Sulfate + H+ + Cerebroside  (cytosol)
   Genes: nko:Niako_0189

Genes: pdt:Prede_1042, pms:KNP414_06207, aex:Astex_3400, pbk:Back11_57910, ttf:THTE_2820, hyg:AUC43_09430, fgg:FSB75_17425, psn:Pedsa_3402, pdt:Prede_1721, pdt:Prede_1157, pdt:Prede_0791, lrs:PX52LOC_03356, pru:PRU_0692, alus:STSP2_02529, paeh:H70357_13430, wfu:AXE80_06115, bxy:BXY_26070, gfl:GRFL_2271, pdt:Prede_1308, pdt:Prede_2024, bvu:BVU_0746, pdt:Prede_1618, pdt:Prede_1617, pdt:Prede_1307, pdt:Prede_1036, scya:EJ357_01525, muh:HYN43_024240, now:GBF35_12415, nko:Niako_0189